One subsystem of AGORA2 Staphylococcus epidermidis VCU041, a genome-scale metabolic model of Staphylococcus epidermidis VCU041, version 2.01: 3 reactions and 3 genes.

1. 3-Hydroxy-OPC4-CoA :NAD+ Oxidoreductase
   3-Hydroxy-OPC4-CoA + NAD+ ⇌ 3-Oxo-OPC4-CoA + H+ + NADH  (cytosol)
   Genes: SEVCU041_RS06015 or EQW00_RS03020 or SEVCU041_RS09745

2. 3-Hydroxy-OPC6-CoA:NAD+ Oxidoreductase
   3-Hydroxy-OPC6-CoA + NAD+ ⇌ 3-Oxo-OPC6-CoA + H+ + NADH  (cytosol)
   Genes: SEVCU041_RS09745 or EQW00_RS03020 or SEVCU041_RS06015

3. 3-Hydroxy-OPC8-CoA:NAD+ Oxidoreductase
   3-Hydroxy-OPC8-CoA + NAD+ ⇌ 3-Oxo-OPC8-CoA + H+ + NADH  (cytosol)
   Genes: EQW00_RS03020 or SEVCU041_RS06015 or SEVCU041_RS09745

Subsystem: Fatty acid biosynthesis